One subsystem of AGORA2 Enterococcus faecalis T18, a genome-scale metabolic model of Enterococcus faecalis T18, version 2.01: 5 reactions and 6 genes.

reaction | equation | compartment | EC | gene rule | PMID
3-Hydroxy-L-Tyrosine Carboxy-Lyase | L-dopa + H+ => CO2 + Dopamine | cytosol | 4.1.1.28 | 1169296.3.407.peg | -
prephenate dehydrogenase | NAD+ + Prephenate => 3-(4-hydroxyphenyl)pyruvate + CO2 + NADH | cytosol | 1.3.1.12 | 1169296.3.1296_15.peg | -
Tyrosine Transaminase | 2-Oxoglutarate + L-tyrosine <=> 3-(4-hydroxyphenyl)pyruvate + L-glutamate | cytosol | 2.6.1.1, 2.6.1.5, 2.6.1.57, 2.6.1.9 | 1169296.3.146_21.peg or 1169296.3.1874_21.peg or 1169296.3.715_21.peg | -
PrephenateNADP+ oxidoreductase(decarboxylating) | NADP+ + Prephenate => 3-(4-hydroxyphenyl)pyruvate + CO2 + NADPH | cytosol | 1.3.1.13 | WMY_RS09935 | -
L-Tyrosine Carboxy-Lyase | H+ + L-tyrosine => CO2 + Tyramine | cytosol | 4.1.1.25, 4.1.1.28 | 1169296.3.407.peg | -

Subsystem: Tyrosine metabolism